Cardiolipin Biosynthesis CL(18:2(9Z,12Z)/20:3(11Z,14Z,17Z)/14:0/18:0) (SMP0658095)

Organism: Rattus norvegicus
Category: Metabolite Pathway / Metabolic
Propagated by homology from SMP0218118

Description:
Cardiolipin (CL) is an important component of the inner mitochondrial membrane where it constitutes about 20% of the total lipid composition. It is essential for the optimal function of numerous enzymes that are involved in mitochondrial energy metabolism (Wikipedia). Cardiolipin biosynthesis occurs mainly in the mitochondria, but there also exists an alternative synthesis route for CDP-diacylglycerol that takes place in the endoplasmic reticulum. This second route may supplement this pathway. All membrane-localized enzymes are coloured dark green in the image. First, dihydroxyacetone phosphate (or glycerone phosphate) from glycolysis is used by the cytosolic enzyme glycerol-3-phosphate dehydrogenase [NAD(+)] to synthesize sn-glycerol 3-phosphate. Second, the mitochondrial outer membrane enzyme glycerol-3-phosphate acyltransferase esterifies an acyl-group to the sn-1 position of sn-glycerol 3-phosphate to form 1-acyl-sn-glycerol 3-phosphate (lysophosphatidic acid or LPA). Third, the enzyme 1-acyl-sn-glycerol-3-phosphate acyltransferase converts LPA into phosphatidic acid (PA or 1,2-diacyl-sn-glycerol 3-phosphate) by esterifying an acyl-group to the sn-2 position of the glycerol backbone. PA is then transferred to the inner mitochondrial membrane to continue cardiolipin synthesis. Fourth, magnesium-dependent phosphatidate cytidylyltransferase catalyzes the conversion of PA into CDP-diacylglycerol. Fifth, CDP-diacylglycerol--glycerol-3-phosphate 3-phosphatidyltransferase synthesizes phosphatidylglycerophosphate (PGP). Sixth, phosphatidylglycerophosphatase and protein-tyrosine phosphatase dephosphorylates PGP to form phosphatidylglycerol (PG). Last, cardiolipin synthase catalyzes the synthesis of cardiolipin by transferring a phosphatidyl group from a second CDP-diacylglycerol to PG. It requires a divalent metal cation cofactor.

References:
PMID 15057822, PMID 22673903, PMID 15489334, PMID 15632090